glycolate and glyoxylate degradation I in an organism or community that the file does not name
Subsystem of filtered-Reactions.tbl (DriesClose/Validation-PaRMMoSaHN), a genome-scale metabolic model of an organism or community that the file does not name. It holds 4 reactions and 5 genes.

reaction | equation | compartment | EC | gene rule | PMID
glyoxylate carboxy-lyase (dimerizing; tartronate-semialdehyde-forming) | H+ + 2 Glyoxalate → CO2 + Tartronate semialdehyde | cytosol | 4.1.1.47 | EABAIN_06315 or EABAIN_06475 or EABAIN_11345 | -
(R)-Glycerate:NAD+ oxidoreductase | H+ + Tartronate semialdehyde + NADH → NAD + Glycerate | cytosol | 1.1.1.60 | EABAIN_12165 | -
ATP:(R)-glycerate 2-phosphotransferase | ATP + Glycerate → H+ + ADP + 2-Phospho-D-glycerate | cytosol | 2.7.1.31 | EABAIN_04605 | -
(R)-Glycerate:NADP+ oxidoreductase | H+ + Tartronate semialdehyde + NADPH → NADP + Glycerate | cytosol | 1.1.1.60 | EABAIN_12165 | -